One subsystem of 2104.332 (emmamglass/ProbioticsAndWomensHealth), a genome-scale metabolic model of Mycoplasmoides pneumoniae: 6 reactions and 1 gene.
The model file names no subsystems; reactions are grouped by the subsystem or pathway that their identifiers have in BiGG, VMH, KEGG or MetaCyc, so a group may be only a fragment of its pathway.
Identifiers like mpn:MPN298 are KEGG genes, often of other species, which seem to stand in for this genome's matching genes.

1. CoA:apo-[acyl-carrier-protein] pantetheinephosphotransferase, EC 2.7.8.-, 2.7.8.7
   CoA + apo-ACP <=> Adenosine 3-5-bisphosphate + ACP  (cytosol)
   Genes: mpn:MPN298

2. Dephospho-CoA nucleotidohydrolase, EC 3.6.1.9
   Dephospho-CoA + H2O <=> AMP + 2 H+ + Phosphopantetheine  (cytosol)

3. ATP:dephospho-CoA 3'-phosphotransferase, EC 2.7.1.24
   Dephospho-CoA + ATP => ADP + CoA + H+  (cytosol)

4. ATP:pantothenate 4'-phosphotransferase, EC 2.7.1.33
   ATP + PAN <=> ADP + H+ + 4-phosphopantothenate  (cytosol)

5. (R)-4'-Phosphopantothenate:L-cysteine ligase, EC 6.3.2.5, 6.3.2.51
   4-phosphopantothenate + ATP + L-Cysteine => (R)-4'-Phosphopantothenoyl-L-cysteine + PPi + AMP + 2 H+  (cytosol)

6. N-[(R)-4'-Phosphopantothenoyl]-L-cysteine carboxy-lyase, EC 4.1.1.36
   (R)-4'-Phosphopantothenoyl-L-cysteine + H+ => Phosphopantetheine + CO2  (cytosol)

Subsystem: Pantothenate and CoA biosynthesis